# Glutathione metabolism - Chlamydia trachomatis E/SotonE4
KEGG pathway ctre00480
Organism: Chlamydia trachomatis E/SotonE4 (Prokaryotes > Bacteria > Chlamydiota > Chlamydia)
Derived from the reference map by orthology, which does not show that the pathway is active here.
Class: Metabolism > Metabolism of other amino acids

## Reactions
* Cys-Gly => Glycine + L-Cysteine. Cys-Gly + H2O <=> L-Cysteine + Glycine (R00899, EC 3.4.11.1). Catalysed by leucyl aminopeptidase: SOTONE4_00048.
* R-S-Cysteinylglycine => S-Substituted L-cysteine + Glycine. R-S-Cysteinylglycine + H2O <=> S-Substituted L-cysteine + Glycine (R04951, EC 3.4.11.1). Catalysed by leucyl aminopeptidase: SOTONE4_00048.
* NADP+ => NADPH. 6-Phospho-D-gluconate + NADP+ <=> D-Ribulose 5-phosphate + CO2 + NADPH + H+ (R01528, EC 1.1.1.44). Catalysed by 6-phosphogluconate dehydrogenase: SOTONE4_00067.
* NADP+ => NADPH. beta-D-Glucose 6-phosphate + NADP+ <=> D-Glucono-1,5-lactone 6-phosphate + NADPH + H+ (R02736, EC 1.1.1.363, 1.1.1.49). Catalysed by glucose-6-phosphate 1-dehydrogenase: SOTONE4_00189.
